One subsystem of Latilactobacillus_curvatus_ELA214061_testmultiplegenomes (TheMEMOLab/SalmonMicrobialGenomeAtlas_SMGA), a genome-scale metabolic model of Latilactobacillus curvatus: 13 reactions and 12 genes.

- ATP + 2-deoxy-D-ribose → 2-deoxy-D-ribose 5-phosphate(2-) + ADP + H+ in the cytosol. Deoxyribokinase (EC 2.7.1.15), encoded by Latilactobacillus_curvatus_ELA214061__testmultiplegenomes.RAST.CDS.1274.
- D-Glucose 6-phosphate + NADP+ ⇌ 6-phospho-D-glucono-1,5-lactone + H+ + NADPH in the cytosol. Glucose 6-Phosphate Dehydrogenase (EC 1.1.1.363, 1.1.1.49), encoded by Latilactobacillus_curvatus_ELA214061__testmultiplegenomes.RAST.CDS.1306.
- 6-phospho-D-glucono-1,5-lactone + H2O → 6-Phospho-D-gluconate + H+ in the cytosol. 6-Phosphogluconolactonase (EC 3.1.1.31), encoded by Latilactobacillus_curvatus_ELA214061__testmultiplegenomes.RAST.CDS.1742.
- 6-Phospho-D-gluconate + NADP+ → CO2 + NADPH + D-ribulose 5-phosphate(2-) in the cytosol. Phosphogluconate Dehydrogenase (EC 1.1.1.351, 1.1.1.44), encoded by (Latilactobacillus_curvatus_ELA214061__testmultiplegenomes.RAST.CDS.770 or Latilactobacillus_curvatus_ELA214061__testmultiplegenomes.RAST.CDS.526) or (Latilactobacillus_curvatus_ELA214061__testmultiplegenomes.RAST.CDS.526 or Latilactobacillus_curvatus_ELA214061__testmultiplegenomes.RAST.CDS.770).
- D-ribulose 5-phosphate(2-) ⇌ D-xylulose 5-phosphate(2-) in the cytosol. Ribulose 5-Phosphate 3-Epimerase (EC 5.1.3.1), encoded by Latilactobacillus_curvatus_ELA214061__testmultiplegenomes.RAST.CDS.136.
- phosphate + D-xylulose 5-phosphate(2-) → Acetyl phosphate + Glyceraldehyde 3-phosphate + H2O in the cytosol. D-Xylulose 5-phosphate D-glyceraldehyde-3-phosphate-lyase, encoded by Latilactobacillus_curvatus_ELA214061__testmultiplegenomes.RAST.CDS.767.
- alpha-D-Ribose 5-phosphate ⇌ D-ribulose 5-phosphate(2-) in the cytosol. Ribose-5-Phosphate Isomerase (EC 5.3.1.6), encoded by Latilactobacillus_curvatus_ELA214061__testmultiplegenomes.RAST.CDS.790.
- 6-Phospho-D-gluconate + NAD+ → CO2 + NADH + D-ribulose 5-phosphate(2-) in the cytosol. phosphogluconate dehydrogenase, NAD-dependent, encoded by Latilactobacillus_curvatus_ELA214061__testmultiplegenomes.RAST.CDS.770 or Latilactobacillus_curvatus_ELA214061__testmultiplegenomes.RAST.CDS.526.
- ATP + D-gluconate → 6-Phospho-D-gluconate + ADP + H+ in the cytosol. gluconokinase (EC 2.7.1.12), encoded by Latilactobacillus_curvatus_ELA214061__testmultiplegenomes.RAST.CDS.771.
- ATP + Sedoheptulose 7-phosphate → ADP + H+ + Sedoheptulose 1,7-bisphosphate in the cytosol. ATPSedoheptulose 7-phosphate 1-phosphotransferase (EC 2.7.1, 2.7.1.11), encoded by Latilactobacillus_curvatus_ELA214061__testmultiplegenomes.RAST.CDS.633.
- Sedoheptulose 1,7-bisphosphate ⇌ Dihydroxyacetone phosphate + D-Erythrose 4-phosphate in the cytosol. Sedoheptulose 1,7-bisphosphate D-glyceraldehyde-3-phosphate-lyase (EC 4.1.2, 4.1.2.13), encoded by Latilactobacillus_curvatus_ELA214061__testmultiplegenomes.RAST.CDS.1423.
- ATP + D-ribose → ADP + H+ + alpha-D-Ribose 5-phosphate in the cytosol. Ribokinase (EC 2.7.1.15), encoded by Latilactobacillus_curvatus_ELA214061__testmultiplegenomes.RAST.CDS.1274.
- ATP + alpha-D-Ribose 5-phosphate ⇌ AMP + H+ + 5-Phospho-alpha-D-ribose 1-diphosphate in the cytosol. Phosphoribosylpyrophosphate Synthetase (EC 2.7.6.1), encoded by Latilactobacillus_curvatus_ELA214061__testmultiplegenomes.RAST.CDS.460.

Subsystem: Pentose phosphate pathway